Histidine metabolism in Saccharomyces cerevisiae
Subsystem of Lahtvee2016 - Automatically generated model for S. cerevisiae - etoh40_1 (BioModels MODEL1511100003), a genome-scale metabolic model of Saccharomyces cerevisiae. It holds 9 reactions.

1. ATP phosphoribosyltransferase (r0646), EC 2.4.2.17
   ATP + 5-phospho-alpha-D-ribose 1-diphosphate => 1-(5-phospho-D-ribosyl)-ATP + diphosphate  (cytosol)

2. Phosphoribosyl-ATP pyrophosphohydrolase (r0638), EC 3.6.1.31
   1-(5-phospho-D-ribosyl)-ATP + H2O => phosphoribosyl-AMP + diphosphate  (cytosol)

3. Phosphoribosyl-AMP cyclohydrolase (r0639), EC 3.5.4.19
   phosphoribosyl-AMP + H2O => 1-(5-phospho-D-ribosyl)-5-[(5-phospho-D-ribosylamino)methylideneamino]imidazole-4-carboxamide  (cytosol)

4. 1-(5-phosphoribosyl)-5-[(5-phosphoribosylamino)methylideneamino] imidazole-4-carboxamide isomerase (r0642), EC 5.3.1.16
   1-(5-phospho-D-ribosyl)-5-[(5-phospho-D-ribosylamino)methylideneamino]imidazole-4-carboxamide => 5-[(5-phospho-1-deoxy-D-ribulos-1-ylamino)methylideneamino]-1-(5-phospho-D-ribosyl)imidazole-4-carboxamide  (cytosol)

5. Imidazole glycerol phosphate synthase hisHF (r0640), EC 2.4.2.-
   5-[(5-phospho-1-deoxy-D-ribulos-1-ylamino)methylideneamino]-1-(5-phospho-D-ribosyl)imidazole-4-carboxamide + L-glutamine => L-glutamate + D-erythro-1-(imidazol-4-yl)glycerol 3-phosphate + 5-amino-1-(5-phospho-D-ribosyl)imidazole-4-carboxamide  (cytosol)

6. Imidazoleglycerol-phosphate dehydratase (r0643), EC 4.2.1.19
   D-erythro-1-(imidazol-4-yl)glycerol 3-phosphate => 3-(imidazol-4-yl)-2-oxopropyl phosphate + H2O  (cytosol)

7. Histidinol-phosphate aminotransferase (r0644), EC 2.6.1.9
   L-glutamate + 3-(imidazol-4-yl)-2-oxopropyl phosphate => 2-oxoglutarate + L-histidinol phosphate  (cytosol)

8. Histidinol-phosphatase (r0645), EC 3.1.3.15
   L-histidinol phosphate + H2O => L-histidinol + phosphate  (cytosol)

9. Histidinol dehydrogenase (r0647), EC 1.1.1.23
   2 NAD(+) + L-histidinol + H2O => 2 NADH + L-histidine  (cytosol)